AGORA2 Bacillus cereus VD136: Peptide metabolism
Organism: Bacillus cereus VD136
18 reactions and 7 genes.

1. Hydrolysis of L-alanyl-L-aspartate, EC 3.4.11.23
   L-alanyl-L-aspartate + H2O <=> L-alanine + L-aspartate  (cytosol)
   Genes: (IIW_RS10075 or IIW_RS25470 or IIW_RS02235) or IIW_RS00135 or (IIW_RS19680 or IIW_RS21305) or IIW_RS13950

2. Hydrolysis of L-alanyl-L-glutamine, EC 3.4.11.23
   L-alanyl-L-glutamine + H2O <=> L-alanine + L-glutamine  (cytosol)
   Genes: (IIW_RS25470 or IIW_RS02235 or IIW_RS10075) or IIW_RS00135 or (IIW_RS19680 or IIW_RS21305) or IIW_RS13950

3. Hydrolysis of L-alanyl-L-glutamate, EC 3.4.11.23
   L-alanyl-L-glutamate + H2O <=> L-alanine + L-glutamate  (cytosol)
   Genes: (IIW_RS02235 or IIW_RS25470 or IIW_RS10075) or IIW_RS00135 or (IIW_RS21305 or IIW_RS19680) or IIW_RS13950

4. Hydrolysis of L-alanylglycine, EC 3.4.11.23
   L-alanylglycine + H2O <=> L-alanine + Glycine  (cytosol)
   Genes: (IIW_RS10075 or IIW_RS02235 or IIW_RS25470) or IIW_RS00135 or (IIW_RS21305 or IIW_RS19680) or IIW_RS13950

5. Hydrolysis of L-alanyl-L-histidine, EC 3.4.11.23
   L-alanyl-L-histidine + H2O <=> L-alanine + L-histidine  (cytosol)
   Genes: (IIW_RS10075 or IIW_RS25470 or IIW_RS02235) or IIW_RS00135 or (IIW_RS19680 or IIW_RS21305) or IIW_RS13950

6. Hydrolysis of L-alanyl-L-leucine, EC 3.4.11.23
   L-alanyl-L-leucine + H2O <=> L-alanine + L-leucine  (cytosol)
   Genes: (IIW_RS10075 or IIW_RS02235 or IIW_RS25470) or IIW_RS00135 or (IIW_RS21305 or IIW_RS19680) or IIW_RS13950

7. Hydrolysis of L-alanyl-L-threonine, EC 3.4.11.23
   L-alanyl-L-threonine + H2O <=> L-alanine + L-threonine  (cytosol)
   Genes: (IIW_RS02235 or IIW_RS25470 or IIW_RS10075) or IIW_RS00135 or (IIW_RS21305 or IIW_RS19680) or IIW_RS13950

8. Hydrolysis of L-methionyl-L-alanine, EC 3.4.11.23
   H2O + L-methionyl-L-alanine <=> L-alanine + L-methionine  (cytosol)
   Genes: (IIW_RS10075 or IIW_RS02235 or IIW_RS25470) or IIW_RS00135 or (IIW_RS21305 or IIW_RS19680) or IIW_RS13950

9. Hydrolysis of Glycyl-L-methionine, EC 3.4.11.23
   Glycyl-L-methionine + H2O <=> Glycine + L-methionine  (cytosol)
   Genes: (IIW_RS10075 or IIW_RS25470 or IIW_RS02235) or IIW_RS00135 or (IIW_RS21305 or IIW_RS19680) or IIW_RS13950

10. Hydrolysis of Glycyl-L-asparagine, EC 3.4.11.23
   Glycyl-L-asparagine + H2O <=> L-asparagine + Glycine  (cytosol)
   Genes: (IIW_RS10075 or IIW_RS02235 or IIW_RS25470) or IIW_RS00135 or (IIW_RS21305 or IIW_RS19680) or IIW_RS13950

11. Hydrolysis of Glycyl-L-aspartate, EC 3.4.11.23
   Glycyl-L-aspartate + H2O <=> L-aspartate + Glycine  (cytosol)
   Genes: (IIW_RS02235 or IIW_RS25470 or IIW_RS10075) or IIW_RS00135 or (IIW_RS19680 or IIW_RS21305) or IIW_RS13950

12. Hydrolysis of Glycyl-L-glutamine, EC 3.4.11.23
   Glycyl-L-glutamine + H2O <=> L-glutamine + Glycine  (cytosol)
   Genes: (IIW_RS10075 or IIW_RS25470 or IIW_RS02235) or IIW_RS00135 or (IIW_RS21305 or IIW_RS19680) or IIW_RS13950

13. Hydrolysis of Glycyl-L-glutamate, EC 3.4.11.23
   Glycyl-L-glutamate + H2O <=> L-glutamate + Glycine  (cytosol)
   Genes: (IIW_RS10075 or IIW_RS25470 or IIW_RS02235) or IIW_RS00135 or (IIW_RS21305 or IIW_RS19680) or IIW_RS13950

14. Hydrolysis of Glycylleucine, EC 3.4.11.2
   Glycylleucine + H2O <=> Glycine + L-leucine  (cytosol)
   Genes: (IIW_RS25470 or IIW_RS02235 or IIW_RS10075) or IIW_RS00135 or (IIW_RS19680 or IIW_RS21305) or IIW_RS13950

15. Hydrolysis of Glycylphenylalanine, EC 3.4.11.2
   Glycylphenylalanine + H2O <=> Glycine + L-phenylalanine  (cytosol)
   Genes: (IIW_RS25470 or IIW_RS02235 or IIW_RS10075) or IIW_RS00135 or (IIW_RS19680 or IIW_RS21305) or IIW_RS13950

16. Hydrolysis of Prolylglycine, EC 3.4.13.18
   Glycylproline + H2O <=> Glycine + L-proline  (cytosol)
   Genes: (IIW_RS25470 or IIW_RS02235 or IIW_RS10075) or IIW_RS00135 or (IIW_RS21305 or IIW_RS19680) or IIW_RS13950

17. Hydrolysis of Glycyl-L-tyrosine, EC 3.4.11.23
   Glycyl-L-tyrosine + H2O <=> Glycine + L-tyrosine  (cytosol)
   Genes: (IIW_RS02235 or IIW_RS25470 or IIW_RS10075) or IIW_RS00135 or (IIW_RS21305 or IIW_RS19680) or IIW_RS13950

18. Gly-Cys aminopeptidase
   Gly-Cys + H2O => L-cysteine + Glycine  (cytosol)
   Genes: (IIW_RS25470 or IIW_RS02235 or IIW_RS10075) or IIW_RS00135 or (IIW_RS21305 or IIW_RS19680) or IIW_RS13950